Carbon metabolism in an organism that the file does not name
Subsystem of ecModel_batch (Yeast-Species-GEMs, ec_yHMPu5000034710_Kluyveromyces_dobzhanskii_GEM), a genome-scale metabolic model of an organism that the file does not name. It holds 154 reactions and 89 genes.

- acetate + ATP + CoA → acetyl-CoA + AMP + diphosphate in the nucleus. acetyl-CoA synthetase nuclear (EC 6.2.1.1), encoded by ACS2.
- hydrogen sulfide + O-acetyl-L-serine → acetate + H+ + L-cysteine in the cytoplasm. cysteine synthase (EC 2.5.1.47, 2.5.1.49), encoded by MET17.
- acetate + ATP + CoA + 4.1708e-06 prot_A0A0A8L7A8 → acetyl-CoA + AMP + diphosphate in the cytoplasm. acetyl-CoA synthetase (No1), encoded by ACS1.
- 2 acetyl-CoA → acetoacetyl-CoA + CoA in the cytoplasm. acetyl-CoA C-acetyltransferase (EC 2.3.1.9), encoded by ERG10.
- acetoacetyl-CoA + CoA → 2 acetyl-CoA in the cytoplasm. acetyl-CoA C-acetyltransferase (reversible) (EC 2.3.1.9), encoded by ERG10.
- acetyl-CoA + glyoxylate + H2O + 9.992e-06 prot_A0A0A8LBH9 → (S)-malate + CoA + H+ in the cytoplasm. malate synthase (No1), encoded by MLS1.
- (S)-malate + NAD → H+ + NADH + oxaloacetate in the cytoplasm. malate dehydrogenase, cytoplasmic (EC 1.1.1.37), encoded by MDH2.
- ATP + oxaloacetate → ADP + CO2 + phosphoenolpyruvate in the cytoplasm. phosphoenolpyruvate carboxykinase (EC 4.1.1.49), encoded by PCK1.
- H2O + phosphoenolpyruvate → 2-phospho-D-glyceric acid in the cytoplasm. enolase (reversible) (EC 4.2.1.11), encoded by ERR2 or ENO1 or ENO2 or ERR3 or ERR1.
- 2-phospho-D-glyceric acid → H2O + phosphoenolpyruvate in the cytoplasm. enolase (EC 4.2.1.11), encoded by ERR2 or ENO1 or ENO2 or ERR3 or ERR1.
- ADP + H+ + phosphoenolpyruvate + 1.1973e-06 prot_A0A0A8LDP4 → ATP + pyruvate in the cytoplasm. pyruvate kinase (No1), encoded by PYK2.
- ATP + bicarbonate + pyruvate + 4.6296e-06 prot_A0A0A8L460 → ADP + H+ + oxaloacetate + phosphate in the cytoplasm. pyruvate carboxylase (No1), encoded by PYC2.
- H+ + NADH + oxaloacetate → (S)-malate + NAD in the cytoplasm. malate dehydrogenase, cytoplasmic (reversible) (EC 1.1.1.37), encoded by MDH2.
- (S)-malate → fumarate + H2O in the cytoplasm. fumarase, cytoplasmic (reversible) (EC 4.2.1.2), encoded by FUM1.
- fumarate + H2O → (S)-malate in the cytoplasm. fumarase, cytoplasmic (EC 4.2.1.2), encoded by FUM1.
- L-glutamate + oxaloacetate → pmet_r_0216_REV in the cytoplasm. aspartate transaminase (reversible) (arm), encoded by AAT2 or AAT1.
- 4.8393e-07 prot_A0A0A8LBA8 + pmet_r_0216_REV → 2-oxoglutarate + L-aspartate in the cytoplasm. aspartate transaminase (reversible) (No1), encoded by AAT2.
- 2-oxoglutarate + erythro-4-hydroxy-L-glutamic acid → 4-hydroxy-2-oxoglutarate + L-glutamate in the cytoplasm. L-erythro-4-hydroxyglutamate:2-oxoglutarate aminotransferase (EC 2.6.1.1), encoded by AAT2.
- 3-phospho-hydroxypyruvate + L-glutamate → 2-oxoglutarate + 3-phospho-serine in the cytoplasm. phosphoserine transaminase (EC 2.6.1.52), encoded by SER1.
- 2-oxoglutarate + CO2 + NADPH → isocitrate + NADP(+) in the cytoplasm. isocitrate dehydrogenase (NADP) (reversible) (EC 1.1.1.42), encoded by IDP2.
- isocitrate + NADP(+) → 2-oxoglutarate + CO2 + NADPH in the cytoplasm. isocitrate dehydrogenase (NADP) (EC 1.1.1.42), encoded by IDP2.
- 2-oxoglutarate + L-aspartate → pmet_r_0216 in the cytoplasm. aspartate transaminase (arm), encoded by AAT2 or AAT1.
- pmet_r_0216 + 8.6266e-07 prot_A0A0A8LBA8 → L-glutamate + oxaloacetate in the cytoplasm. aspartate transaminase (No1), encoded by AAT2.
- pmet_r_0216 + 8.6266e-07 prot_A0A0A8LCR1 → L-glutamate + oxaloacetate in the cytoplasm. aspartate transaminase (No2), encoded by AAT1.
- isocitrate → glyoxylate + succinate in the cytoplasm. isocitrate lyase (EC 4.1.3.1, 4.1.3.30), encoded by ICL1.
- glyoxylate + L-alanine → L-glycine + pyruvate in the cytoplasm. alanine glyoxylate aminotransferase (EC 2.6.1.44), encoded by AGX1.
- 5,10-methylenetetrahydrofolate + H2O + L-glycine → L-serine + THF in the cytoplasm. glycine hydroxymethyltransferase (reversible) (EC 2.1.2.1), encoded by SHM2.
- L-serine + THF → 5,10-methylenetetrahydrofolate + H2O + L-glycine in the cytoplasm. glycine hydroxymethyltransferase (EC 2.1.2.1), encoded by SHM2.
- 5,10-methylenetetrahydrofolate + 2 H+ + NADPH → pmet_r_0080 in the cytoplasm. 5,10-methylenetetrahydrofolate reductase (NADPH) (arm), encoded by MET13 or MET12.
- pmet_r_0080 + 1.7361e-06 prot_A0A0A8L9P6 → 5-methyltetrahydrofolate + NADP(+) in the cytoplasm. 5,10-methylenetetrahydrofolate reductase (NADPH) (No1), encoded by MET13.
- D-glucose 6-phosphate + NADP(+) + 4.8648e-07 prot_A0A0A8L4W9 → 6-O-phosphono-D-glucono-1,5-lactone + H+ + NADPH in the cytoplasm. glucose 6-phosphate dehydrogenase (No1), encoded by ZWF1.
- 6-O-phosphono-D-glucono-1,5-lactone + H2O → 6-phospho-D-gluconate + H+ in the cytoplasm. 6-phosphogluconolactonase (EC 3.1.1.31), encoded by SOL4 or SOL3.
- 6-phospho-D-gluconate + NADP(+) + 3.8052e-06 prot_A0A0A8L0Z7 → CO2 + D-ribulose 5-phosphate + NADPH in the cytoplasm. phosphogluconate dehydrogenase (No1), encoded by GND2.
- D-ribulose 5-phosphate → ribose-5-phosphate in the cytoplasm. ribose-5-phosphate isomerase (EC 5.3.1.6), encoded by RKI1.
- ATP + ribose-5-phosphate → AMP + H+ + PRPP in the cytoplasm. phosphoribosylpyrophosphate synthetase (EC 2.7.6.1), encoded by (PRS1 and PRS2) or (PRS1 and PRS3) or (PRS1 and PRS4) or (PRS2 and PRS5) or (PRS4 and PRS5).
- ribose-5-phosphate → D-ribulose 5-phosphate in the cytoplasm. ribose-5-phosphate isomerase (reversible) (EC 5.3.1.6), encoded by RKI1.
- D-ribulose 5-phosphate + 2.1368e-07 prot_A0A0A8L9J5 → D-xylulose 5-phosphate in the cytoplasm. ribulose 5-phosphate 3-epimerase (No1), encoded by RPE1.
- D-xylulose 5-phosphate + ribose-5-phosphate + 2.851e-06 prot_A0A0A8L2H4 → glyceraldehyde 3-phosphate + sedoheptulose 7-phosphate in the cytoplasm. transketolase 1 (No1), encoded by TKL2.
- glyceraldehyde 3-phosphate + NAD + phosphate + 9.5785e-06 prot_A0A0A8LBQ8 → 1,3-bisphospho-D-glycerate + H+ + NADH in the cytoplasm. glyceraldehyde-3-phosphate dehydrogenase (No1), no gene assigned.
- 1,3-bisphospho-D-glycerate + 5.2411e-07 prot_A0A0A8L780 → 2,3-bisphospho-D-glyceric acid + H+ in the cytoplasm. diphosphoglyceromutase (No1), encoded by GPM1.
- 2,3-bisphospho-D-glyceric acid + H+ + 5.2411e-07 prot_A0A0A8L780 → 1,3-bisphospho-D-glycerate in the cytoplasm. diphosphoglyceromutase (reversible) (No1), encoded by GPM1.
- 1,3-bisphospho-D-glycerate + ADP + 2.8842e-07 prot_A0A0A8KZH6 → 3-phosphonato-D-glycerate(3-) + ATP in the cytoplasm. phosphoglycerate kinase (No1), encoded by PGK1.
- 3-phosphonato-D-glycerate(3-) + NAD + 2.3304e-08 prot_A0A0A8L4T4 → 3-phospho-hydroxypyruvate + H+ + NADH in the cytoplasm. phosphoglycerate dehydrogenase (No1), encoded by SER33.
- 3-phosphonato-D-glycerate(3-) → pmet_r_0893 in the cytoplasm. phosphoglycerate mutase (arm), encoded by YOR283W or GPM1.
- pmet_r_0893 + 5.2411e-07 prot_A0A0A8L452 → 2-phospho-D-glyceric acid in the cytoplasm. phosphoglycerate mutase (No1), encoded by YOR283W.
- 2-phospho-D-glyceric acid → pmet_r_0893_REV in the cytoplasm. phosphoglycerate mutase (reversible) (arm), encoded by YOR283W or GPM1.
- 5.2411e-07 prot_A0A0A8L452 + pmet_r_0893_REV → 3-phosphonato-D-glycerate(3-) in the cytoplasm. phosphoglycerate mutase (reversible) (No1), encoded by YOR283W.
- 3-phosphonato-D-glycerate(3-) + ATP + 7.8468e-07 prot_A0A0A8KZH6 → 1,3-bisphospho-D-glycerate + ADP in the cytoplasm. phosphoglycerate kinase (reversible) (No1), encoded by PGK1.
- 1,3-bisphospho-D-glycerate + H+ + NADH + 3.7742e-06 prot_A0A0A8LBQ8 → glyceraldehyde 3-phosphate + NAD + phosphate in the cytoplasm. glyceraldehyde-3-phosphate dehydrogenase (reversible) (No1), no gene assigned.
- glyceraldehyde 3-phosphate + sedoheptulose 7-phosphate + 1.213e-05 prot_A0A0A8L603 → D-erythrose 4-phosphate + D-fructose 6-phosphate in the cytoplasm. transaldolase (No1), encoded by TAL1.
- D-erythrose 4-phosphate + D-xylulose 5-phosphate + 2.851e-06 prot_A0A0A8L2H4 → D-fructose 6-phosphate + glyceraldehyde 3-phosphate in the cytoplasm. transketolase 2 (No1), encoded by TKL2.
- ATP + D-fructose 6-phosphate + 7.7809e-07 prot_A0A0A8LB58 → ADP + D-fructose 1,6-bisphosphate + H+ in the cytoplasm. phosphofructokinase (No1), encoded by PFK1.
- D-fructose 1,6-bisphosphate + H2O → D-fructose 6-phosphate + phosphate in the cytoplasm. fructose-bisphosphatase (EC 3.1.3.11), encoded by FBP1.
- D-fructose 6-phosphate + 4.2735e-07 prot_A0A0A8L8B4 → D-glucose 6-phosphate in the cytoplasm. glucose-6-phosphate isomerase (reversible) (No1), encoded by PGI1.
- D-glucose 6-phosphate + 2.7778e-07 prot_A0A0A8L8B4 → D-fructose 6-phosphate in the cytoplasm. glucose-6-phosphate isomerase (No1), encoded by PGI1.
- D-erythrose 4-phosphate + D-fructose 6-phosphate + 1.213e-05 prot_A0A0A8L603 → glyceraldehyde 3-phosphate + sedoheptulose 7-phosphate in the cytoplasm. transaldolase (reversible) (No1), encoded by TAL1.
- dihydroxyacetone phosphate + glyceraldehyde 3-phosphate + 0.13889 prot_A0A0A8L633 → D-fructose 1,6-bisphosphate in the cytoplasm. fructose-bisphosphate aldolase (reversible) (No1), encoded by FBA1.
- D-fructose 1,6-bisphosphate + 4.3066e-06 prot_A0A0A8L633 → dihydroxyacetone phosphate + glyceraldehyde 3-phosphate in the cytoplasm. fructose-bisphosphate aldolase (No1), encoded by FBA1.
- dihydroxyacetone phosphate + 5.5556e-07 prot_A0A0A8LD68 → glyceraldehyde 3-phosphate in the cytoplasm. triose-phosphate isomerase (No1), encoded by TPI1.
- glyceraldehyde 3-phosphate + sedoheptulose 7-phosphate + 2.851e-06 prot_A0A0A8L2H4 → D-xylulose 5-phosphate + ribose-5-phosphate in the cytoplasm. transketolase 1 (reversible) (No1), encoded by TKL2.
- D-xylulose 5-phosphate + 2.1368e-07 prot_A0A0A8L9J5 → D-ribulose 5-phosphate in the cytoplasm. ribulose 5-phosphate 3-epimerase (reversible) (No1), encoded by RPE1.
- D-fructose 6-phosphate + glyceraldehyde 3-phosphate + 2.851e-06 prot_A0A0A8L2H4 → D-erythrose 4-phosphate + D-xylulose 5-phosphate in the cytoplasm. transketolase 2 (reversible) (No1), encoded by TKL2.
- D-erythrose 4-phosphate + dihydroxyacetone phosphate + 0.13889 prot_A0A0A8L633 → sedoheptulose 1,7-bisphosphate in the cytoplasm. sedoheptulose 1,7-bisphosphate D-glyceraldehyde-3-phosphate-lyase (reversible) (No1), encoded by FBA1.
- sedoheptulose 1,7-bisphosphate → phosphate + sedoheptulose 7-phosphate in the cytoplasm. sedoheptulose bisphosphatase (EC 3.1.3.37), encoded by SHB17.
- ATP + sedoheptulose 7-phosphate + 7.7809e-07 prot_A0A0A8LB58 → ADP + H+ + sedoheptulose 1,7-bisphosphate in the cytoplasm. phosphofructokinase (s7p) (No1), encoded by PFK1.
- sedoheptulose 1,7-bisphosphate + 0.092593 prot_A0A0A8L633 → D-erythrose 4-phosphate + dihydroxyacetone phosphate in the cytoplasm. sedoheptulose 1,7-bisphosphate D-glyceraldehyde-3-phosphate-lyase (No1), encoded by FBA1.
- D-glyceraldehyde + dihydroxyacetone phosphate + 0.13889 prot_A0A0A8L633 → D-fructose 1-phosphate in the cytoplasm. D-fructose 1-phosphate D-glyceraldehyde-3-phosphate-lyase (reversible) (No1), encoded by FBA1.
- D-fructose 1-phosphate + 4.5687e-05 prot_A0A0A8L633 → D-glyceraldehyde + dihydroxyacetone phosphate in the cytoplasm. D-fructose 1-phosphate D-glyceraldehyde-3-phosphate-lyase (No1), encoded by FBA1.
- glyceraldehyde 3-phosphate + 1.6633e-08 prot_A0A0A8LD68 → dihydroxyacetone phosphate in the cytoplasm. triose-phosphate isomerase (reversible) (No1), encoded by TPI1.
- 5.2411e-07 prot_A0A0A8L780 + pmet_r_0893_REV → 3-phosphonato-D-glycerate(3-) in the cytoplasm. phosphoglycerate mutase (reversible) (No2), encoded by GPM1.
- 5.2411e-07 prot_A0A0A8L780 + pmet_r_0893 → 2-phospho-D-glyceric acid in the cytoplasm. phosphoglycerate mutase (No2), encoded by GPM1.
- pmet_r_0080 + 1.7361e-06 prot_A0A0A8L6K2 → 5-methyltetrahydrofolate + NADP(+) in the cytoplasm. 5,10-methylenetetrahydrofolate reductase (NADPH) (No2), encoded by MET12.
- L-serine → ammonium + pyruvate in the cytoplasm. L-serine deaminase (EC 4.3.1.17, 4.3.1.19), encoded by CHA1.
- isocitrate → cis-aconitate + H2O in the cytoplasm. cis-aconitate(3-) to isocitrate (reversible) (EC 4.2.1.3), encoded by ACO1.
- cis-aconitate + H2O → isocitrate in the cytoplasm. cis-aconitate(3-) to isocitrate (EC 4.2.1.3), encoded by ACO1.
- cis-aconitate + H2O → citrate in the cytoplasm. citrate to cis-aconitate(3-), cytoplasmic (reversible) (EC 4.2.1.3), encoded by ACO1.
- citrate → cis-aconitate + H2O in the cytoplasm. citrate to cis-aconitate(3-), cytoplasmic (EC 4.2.1.3), encoded by ACO1.
- 3-phospho-serine + H2O → L-serine + phosphate in the cytoplasm. phosphoserine phosphatase (L-serine) (EC 3.1.3.3), encoded by SER2.
- 4.8393e-07 prot_A0A0A8LCR1 + pmet_r_0216_REV → 2-oxoglutarate + L-aspartate in the cytoplasm. aspartate transaminase (reversible) (No2), encoded by AAT1.
- ATP + glycerone → ADP + dihydroxyacetone phosphate + H+ in the cytoplasm. dihydroxyacetone kinase (EC 2.7.1.28, 2.7.1.29), encoded by DAK2 or DAK1.
- isocitrate + NADP(+) → 2-oxoglutarate + CO2 + NADPH in the peroxisome. isocitrate dehydrogenase (NADP+), peroxisomal (EC 1.1.1.42), encoded by IDP3.
- 2-oxoglutarate + L-aspartate → L-glutamate + oxaloacetate in the peroxisome. aspartate transaminase (EC 2.6.1.1), encoded by AAT2.
- 3-(4-hydroxyphenyl)pyruvate + L-glutamate → 2-oxoglutarate + L-tyrosine in the peroxisome. tyrosine transaminase (EC 2.6.1.1), encoded by AAT2.
- 2-oxoglutarate + erythro-4-hydroxy-L-glutamic acid → 4-hydroxy-2-oxoglutarate + L-glutamate in the peroxisome. L-erythro-4-hydroxyglutamate:2-oxoglutarate aminotransferase (EC 2.6.1.1), encoded by AAT2.
- L-glutamate + oxaloacetate → 2-oxoglutarate + L-aspartate in the peroxisome. aspartate transaminase (reversible) (EC 2.6.1.1), encoded by AAT2.
- acetyl-CoA + H2O + oxaloacetate → citrate + CoA + H+ in the peroxisome. citrate synthase, peroxisomal (EC 2.3.3.16), encoded by CIT2.
- H+ [peroxisome] + NADH [peroxisome] + oxaloacetate [peroxisome] + 6.101e-08 prot_A0A0A8KZ26 [cytoplasm] → (S)-malate [peroxisome] + NAD [peroxisome]. malate dehydrogenase, peroxisomal (reversible) (No1), encoded by MDH3.
- (S)-malate [peroxisome] + NAD [peroxisome] + 1.5432e-05 prot_A0A0A8KZ26 [cytoplasm] → H+ [peroxisome] + NADH [peroxisome] + oxaloacetate [peroxisome]. malate dehydrogenase, peroxisomal (No1), encoded by MDH3.
- L-threonine → 2-oxobutanoate + ammonium in the cytoplasm. L-threonine deaminase (EC 4.3.1.17, 4.3.1.19), encoded by CHA1.
- (2S,3R)-3-hydroxybutane-1,2,3-tricarboxylic acid → pyruvate + succinate in the mitochondrion. methylisocitrate lyase (EC 4.1.3.30), encoded by ICL2.
- L-glutamate + pyruvate → 2-oxoglutarate + L-alanine in the mitochondrion. L-alanine transaminase (reversible) (EC 2.6.1.2), encoded by ALT1.
- 2-oxoglutarate + L-alanine → L-glutamate + pyruvate in the mitochondrion. L-alanine transaminase (EC 2.6.1.2), encoded by ALT1.
- L-glutamate [mitochondrion] + oxaloacetate [mitochondrion] + 4.8393e-07 prot_A0A0A8LCR1 [cytoplasm] → 2-oxoglutarate [mitochondrion] + L-aspartate [mitochondrion]. aspartate transaminase (No1), encoded by AAT1.
- 2-oxoglutarate [mitochondrion] + erythro-4-hydroxy-L-glutamic acid [mitochondrion] + 8.6266e-07 prot_A0A0A8LCR1 [cytoplasm] → 4-hydroxy-2-oxoglutarate [mitochondrion] + L-glutamate [mitochondrion]. L-erythro-4-hydroxyglutamate:2-oxoglutarate aminotransferase (No1), encoded by AAT1.
- 2-oxoglutarate [mitochondrion] + H+ [mitochondrion] + lipoamide [mitochondrion] + 4.2801e-07 prot_A0A0A8L4J6 [cytoplasm] + 4.2801e-07 prot_A0A0A8L705 [cytoplasm] + 4.2801e-07 prot_A0A0A8LBC2 [cytoplasm] → CO2 [mitochondrion] + S(8)-succinyldihydrolipoamide [mitochondrion]. oxoglutarate dehydrogenase (lipoamide) (No1), encoded by KGD2 and LPD1 and KGD1.
- CoA [mitochondrion] + S(8)-succinyldihydrolipoamide [mitochondrion] + 3.0899e-07 prot_A0A0A8L4J6 [cytoplasm] + 3.0899e-07 prot_A0A0A8L705 [cytoplasm] + 3.0899e-07 prot_A0A0A8LBC2 [cytoplasm] → dihydrolipoamide [mitochondrion] + succinyl-CoA [mitochondrion]. oxoglutarate dehydrogenase (dihydrolipoamide S-succinyltransferase) (No1), encoded by KGD2 and LPD1 and KGD1.
- dihydrolipoamide + NAD → pmet_r_0505 in the mitochondrion. glycine-cleavage complex (lipoamide) (arm), encoded by (GCV3 and GCV1 and LPD1 and GCV2) or (KGD2 and LPD1 and KGD1).
- 3.0899e-07 prot_A0A0A8L2H2 [cytoplasm] + 3.0899e-07 prot_A0A0A8L4J6 [cytoplasm] + 3.0899e-07 prot_A0A0A8L6L8 [cytoplasm] + 3.0899e-07 prot_A0A0A8L8C1 [cytoplasm] + pmet_r_0505 [mitochondrion] → H+ [mitochondrion] + lipoamide [mitochondrion] + NADH [mitochondrion]. glycine-cleavage complex (lipoamide) (No1), encoded by GCV3 and GCV1 and LPD1 and GCV2.
- H+ [mitochondrion] + L-glycine [mitochondrion] + lipoamide [mitochondrion] + 4.2801e-07 prot_A0A0A8L2H2 [cytoplasm] + 4.2801e-07 prot_A0A0A8L4J6 [cytoplasm] + 4.2801e-07 prot_A0A0A8L6L8 [cytoplasm] + 4.2801e-07 prot_A0A0A8L8C1 [cytoplasm] → CO2 [mitochondrion] + S(8)-aminomethyldihydrolipoamide [mitochondrion]. glycine-cleavage complex (lipoamide) (No1), encoded by GCV3 and GCV1 and LPD1 and GCV2.
- S(8)-aminomethyldihydrolipoamide [mitochondrion] + THF [mitochondrion] + 3.0899e-07 prot_A0A0A8L2H2 [cytoplasm] + 3.0899e-07 prot_A0A0A8L4J6 [cytoplasm] + 3.0899e-07 prot_A0A0A8L6L8 [cytoplasm] + 3.0899e-07 prot_A0A0A8L8C1 [cytoplasm] → 5,10-methylenetetrahydrofolate [mitochondrion] + ammonium [mitochondrion] + dihydrolipoamide [mitochondrion]. glycine-cleavage system (lipoamide) (No1), encoded by GCV3 and GCV1 and LPD1 and GCV2.
- 5,10-methylenetetrahydrofolate [mitochondrion] + H2O [mitochondrion] + L-glycine [mitochondrion] + 1.7581e-05 prot_A0A0A8LAT4 [cytoplasm] → L-serine [mitochondrion] + THF [mitochondrion]. glycine hydroxymethyltransferase (reversible) (No1), encoded by SHM1.
- L-serine [mitochondrion] + THF [mitochondrion] + 1.8519e-05 prot_A0A0A8LAT4 [cytoplasm] → 5,10-methylenetetrahydrofolate [mitochondrion] + H2O [mitochondrion] + L-glycine [mitochondrion]. glycine hydroxymethyltransferase (No1), encoded by SHM1.
- L-glycine [mitochondrion] + NAD [mitochondrion] + THF [mitochondrion] + 3.0899e-07 prot_A0A0A8L2H2 [cytoplasm] + 3.0899e-07 prot_A0A0A8L4J6 [cytoplasm] + 3.0899e-07 prot_A0A0A8L6L8 [cytoplasm] + 3.0899e-07 prot_A0A0A8L8C1 [cytoplasm] → 5,10-methylenetetrahydrofolate [mitochondrion] + ammonium [mitochondrion] + CO2 [mitochondrion] + NADH [mitochondrion]. glycine cleavage system (No1), encoded by GCV3 and GCV1 and LPD1 and GCV2.
- H+ [mitochondrion] + L-glycine [mitochondrion] + lipoylprotein [mitochondrion] + 3.0899e-07 prot_A0A0A8L2H2 [cytoplasm] + 3.0899e-07 prot_A0A0A8L4J6 [cytoplasm] + 3.0899e-07 prot_A0A0A8L6L8 [cytoplasm] + 3.0899e-07 prot_A0A0A8L8C1 [cytoplasm] → CO2 [mitochondrion] + S(8)-aminomethyldihydrolipoylprotein [mitochondrion]. glycine-cleavage complex (lipoylprotein) (No1), encoded by GCV3 and GCV1 and LPD1 and GCV2.
- S(8)-aminomethyldihydrolipoylprotein [mitochondrion] + THF [mitochondrion] + 3.0899e-07 prot_A0A0A8L2H2 [cytoplasm] + 3.0899e-07 prot_A0A0A8L4J6 [cytoplasm] + 3.0899e-07 prot_A0A0A8L6L8 [cytoplasm] + 3.0899e-07 prot_A0A0A8L8C1 [cytoplasm] → 5,10-methylenetetrahydrofolate [mitochondrion] + ammonium [mitochondrion] + dihydrolipoylprotein [mitochondrion]. glycine-cleavage complex (lipoylprotein) (No1), encoded by GCV3 and GCV1 and LPD1 and GCV2.
- dihydrolipoylprotein [mitochondrion] + NAD [mitochondrion] + 3.0899e-07 prot_A0A0A8L2H2 [cytoplasm] + 3.0899e-07 prot_A0A0A8L4J6 [cytoplasm] + 3.0899e-07 prot_A0A0A8L6L8 [cytoplasm] + 3.0899e-07 prot_A0A0A8L8C1 [cytoplasm] → H+ [mitochondrion] + lipoylprotein [mitochondrion] + NADH [mitochondrion]. glycine-cleavage complex (lipoylprotein) (No1), encoded by GCV3 and GCV1 and LPD1 and GCV2.
- 3.0899e-07 prot_A0A0A8L4J6 [cytoplasm] + pmet_r_0505 [mitochondrion] + 3.0899e-07 prot_A0A0A8L705 [cytoplasm] + 3.0899e-07 prot_A0A0A8LBC2 [cytoplasm] → H+ [mitochondrion] + lipoamide [mitochondrion] + NADH [mitochondrion]. glycine-cleavage complex (lipoamide) (No2), encoded by KGD2 and LPD1 and KGD1.
- ADP [mitochondrion] + phosphate [mitochondrion] + succinyl-CoA [mitochondrion] + 1.382e-06 prot_A0A0A8L7Q7 [cytoplasm] + 1.382e-06 prot_A0A0A8LAN3 [cytoplasm] → ATP [mitochondrion] + CoA [mitochondrion] + succinate [mitochondrion]. succinate-CoA ligase (ADP-forming) (No1), encoded by LSC2 and LSC1.
- succinate + ubiquinone-6 → pmet_r_1021 in the mitochondrion. succinate dehydrogenase (ubiquinone-6) (arm), encoded by (SDH4 and YJL045W and SDH3 and SDH2) or (SDH4 and SDH3 and SDH1 and SDH2) or (SHH4 and YJL045W and SDH3 and SDH2).
- pmet_r_1021 [mitochondrion] + 1.6633e-06 prot_A0A0A8L559 [cytoplasm] + 1.6633e-06 prot_A0A0A8L5G6 [cytoplasm] + 1.6633e-06 prot_A0A0A8LCR6 [cytoplasm] → fumarate [mitochondrion] + ubiquinol-6 [mitochondrion]. succinate dehydrogenase (ubiquinone-6) (No1), encoded by SDH4 and SDH3 and SDH2.
- fumarate + H2O → (S)-malate in the mitochondrion. fumarase (EC 4.2.1.2), encoded by FUM1.
- (S)-malate + NAD → CO2 + NADH + pyruvate in the mitochondrion. malic enzyme (NAD) (EC 1.1.1.38), encoded by MAE1.
- CoA [mitochondrion] + NAD [mitochondrion] + pyruvate [mitochondrion] + 3.9739e-06 prot_A0A0A8L4J6 [cytoplasm] + 3.9739e-06 prot_A0A0A8L6W0 [cytoplasm] + 3.9739e-06 prot_A0A0A8LA70 [cytoplasm] + 3.9739e-06 prot_A0A0A8LAE2 [cytoplasm] + 3.9739e-06 prot_A0A0A8LBQ6 [cytoplasm] → acetyl-CoA [mitochondrion] + CO2 [mitochondrion] + NADH [mitochondrion]. pyruvate dehydrogenase (No1), encoded by PDB1 and PDA1 and LPD1 and PDX1 and LAT1.
- 2 acetyl-CoA → acetoacetyl-CoA + CoA in the mitochondrion. acetyl-CoA C-acetyltransferase (EC 2.3.1.9), encoded by ERG10.
- acetoacetyl-CoA + CoA → 2 acetyl-CoA in the mitochondrion. acetyl-CoA C-acetyltransferase (reversible) (EC 2.3.1.9), encoded by ERG10.
- acetyl-CoA + H2O + oxaloacetate → citrate + CoA + H+ in the mitochondrion. citrate synthase (EC 2.3.3.1), encoded by CIT1 or CIT3.
- citrate → cis-aconitate + H2O in the mitochondrion. citrate to cis-aconitate(3-) (EC 4.2.1.3), encoded by ACO1.
- cis-aconitate + H2O → isocitrate in the mitochondrion. cis-aconitate(3-) to isocitrate (EC 4.2.1.3), encoded by ACO1.
- isocitrate + NAD → 2-oxoglutarate + CO2 + NADH in the mitochondrion. isocitrate dehydrogenase (NAD+) (EC 1.1.1.41), encoded by IDH1 and IDH2.
- isocitrate → cis-aconitate + H2O in the mitochondrion. cis-aconitate(3-) to isocitrate (reversible) (EC 4.2.1.3), encoded by ACO1.
- cis-aconitate + H2O → citrate in the mitochondrion. citrate to cis-aconitate(3-) (reversible) (EC 4.2.1.3), encoded by ACO1.
- isocitrate [mitochondrion] + NADP(+) [mitochondrion] + 4.7646e-06 prot_A0A0A8L1Q0 [cytoplasm] → 2-oxoglutarate [mitochondrion] + CO2 [mitochondrion] + NADPH [mitochondrion]. isocitrate dehydrogenase (No1), encoded by IDP1.
- (S)-malate + NADP(+) → CO2 + NADPH + pyruvate in the mitochondrion. malic enzyme (NADP) (EC 1.1.1.38), encoded by MAE1.
- (S)-malate → fumarate + H2O in the mitochondrion. fumarase (reversible) (EC 4.2.1.2), encoded by FUM1.
- fumarate + ubiquinol-6 → pmet_r_1021_REV in the mitochondrion. succinate dehydrogenase (ubiquinone-6) (reversible) (arm), encoded by (SDH4 and YJL045W and SDH3 and SDH2) or (SDH4 and SDH3 and SDH1 and SDH2) or (SHH4 and YJL045W and SDH3 and SDH2).
- 4.6296e-06 prot_A0A0A8L559 [cytoplasm] + 4.6296e-06 prot_A0A0A8L5G6 [cytoplasm] + 4.6296e-06 prot_A0A0A8LCR6 [cytoplasm] + pmet_r_1021_REV [mitochondrion] → succinate [mitochondrion] + ubiquinone-6 [mitochondrion]. succinate dehydrogenase (ubiquinone-6) (reversible) (No1), encoded by SDH4 and SDH3 and SDH2.
- 4.6296e-06 prot_A0A0A8L559 [cytoplasm] + 4.6296e-06 prot_A0A0A8L5G6 [cytoplasm] + 4.6296e-06 prot_A0A0A8LCR6 [cytoplasm] + 4.6296e-06 prot_A0A0A8L3X2 [cytoplasm] + pmet_r_1021_REV [mitochondrion] → succinate [mitochondrion] + ubiquinone-6 [mitochondrion]. succinate dehydrogenase (ubiquinone-6) (reversible) (No2), encoded by SDH4 and SDH3 and SDH1 and SDH2.
- 4.6296e-06 prot_A0A0A8L5G6 [cytoplasm] + 4.6296e-06 prot_A0A0A8LCR6 [cytoplasm] + pmet_r_1021_REV [mitochondrion] → succinate [mitochondrion] + ubiquinone-6 [mitochondrion]. succinate dehydrogenase (ubiquinone-6) (reversible) (No3), encoded by SDH3 and SDH2.
- (S)-malate [mitochondrion] + NAD [mitochondrion] + 1.5432e-05 prot_A0A0A8LDR8 [cytoplasm] → H+ [mitochondrion] + NADH [mitochondrion] + oxaloacetate [mitochondrion]. malate dehydrogenase (No1), encoded by MDH1.
- H2O + oxaloacetate + propionyl-CoA → 2-methylcitrate + CoA + H+ in the mitochondrion. 2-methylcitrate synthase (EC 2.3.3.1), encoded by CIT3.
- H+ [mitochondrion] + NADH [mitochondrion] + oxaloacetate [mitochondrion] + 6.101e-08 prot_A0A0A8LDR8 [cytoplasm] → (S)-malate [mitochondrion] + NAD [mitochondrion]. malate dehydrogenase (reversible) (No1), encoded by MDH1.
- pmet_r_1021 [mitochondrion] + 1.6633e-06 prot_A0A0A8L559 [cytoplasm] + 1.6633e-06 prot_A0A0A8L5G6 [cytoplasm] + 1.6633e-06 prot_A0A0A8LCR6 [cytoplasm] + 1.6633e-06 prot_A0A0A8L3X2 [cytoplasm] → fumarate [mitochondrion] + ubiquinol-6 [mitochondrion]. succinate dehydrogenase (ubiquinone-6) (No2), encoded by SDH4 and SDH3 and SDH1 and SDH2.
- pmet_r_1021 [mitochondrion] + 1.6633e-06 prot_A0A0A8L5G6 [cytoplasm] + 1.6633e-06 prot_A0A0A8LCR6 [cytoplasm] → fumarate [mitochondrion] + ubiquinol-6 [mitochondrion]. succinate dehydrogenase (ubiquinone-6) (No3), encoded by SDH3 and SDH2.
- methanethiol + O-acetyl-L-homoserine → acetate + H+ + L-methionine in the cytoplasm. O-acetylhomoserine (thiol)-lyase (EC 2.5.1.47, 2.5.1.49), encoded by MET17.
- hydrogen sulfide + O-acetyl-L-homoserine → acetate + H+ + L-homocysteine in the cytoplasm. O-acetylhomoserine (thiol)-lyase (EC 2.5.1.47, 2.5.1.49), encoded by MET17.
- acetate [mitochondrion] + ATP [mitochondrion] + CoA [mitochondrion] + 4.1708e-06 prot_A0A0A8L7A8 [cytoplasm] → acetyl-CoA [mitochondrion] + AMP [mitochondrion] + diphosphate [mitochondrion]. acetyl-CoA synthetase (No1), encoded by ACS1.
- 2-methylbutanal + H+ + NADH + 8.0515e-06 prot_A0A0A8L6F5 → 2-methylbutanol + NAD in the cytoplasm. aldehyde dehydrogenase (2-methylbutanol, NAD) (No1), encoded by SFA1.
- H+ + NADH + phenylacetaldehyde + 8.0515e-06 prot_A0A0A8L6F5 → 2-phenylethanol + NAD in the cytoplasm. aldehyde dehydrogenase (2-phenylethanol, NAD) (No1), encoded by SFA1.
- 3-methylbutanal + H+ + NADH + 8.0515e-06 prot_A0A0A8L6F5 → isoamylol + NAD in the cytoplasm. aldehyde dehydrogenase (isoamyl alcohol, NAD) (No1), encoded by SFA1.
- H+ + isobutyraldehyde + NADH + 8.0515e-06 prot_A0A0A8L6F5 → isobutanol + NAD in the cytoplasm. aldehyde dehydrogenase (isobutyl alcohol, NAD) (No1), encoded by SFA1.
- H+ + indol-3-ylacetaldehyde + NADH + 8.0515e-06 prot_A0A0A8L6F5 → NAD + tryptophol in the cytoplasm. aldehyde dehydrogenase (tryptophol, NAD) (No1), encoded by SFA1.
- 2 hydrogen peroxide + 2.2222e-09 prot_A0A0A8L4D5 → 2 H2O + oxygen in the cytoplasm. catalase (No1), encoded by CTT1.
- 2 hydrogen peroxide [peroxisome] + 2.2222e-09 prot_A0A0A8L6D6 [cytoplasm] → 2 H2O [peroxisome] + oxygen [peroxisome]. catalase (No1), encoded by CTA1.
- ATP + D-fructose + 4.9781e-06 prot_A0A0A8L6Q3 → ADP + D-fructose 6-phosphate + H+ in the cytoplasm. hexokinase (D-fructose:ATP) (No1), encoded by HXK2.
- ATP + D-glucose + 4.9781e-06 prot_A0A0A8L6Q3 → ADP + D-glucose 6-phosphate + H+ in the cytoplasm. hexokinase (D-glucose:ATP) (No1), no gene assigned.
- ATP + D-mannose + 4.9781e-06 prot_A0A0A8L6Q3 → ADP + D-mannose 6-phosphate + H+ in the cytoplasm. hexokinase (D-mannose:ATP) (No1), encoded by HXK2.
- L-threonine [mitochondrion] + 9.6787e-07 prot_A0A0A8LA40 [cytoplasm] → 2-oxobutanoate [mitochondrion] + ammonium [mitochondrion]. L-threonine deaminase (No1), encoded by ILV1.
- acetyl-CoA [peroxisome] + glyoxylate [peroxisome] + H2O [peroxisome] + 9.992e-06 prot_A0A0A8LBH9 [cytoplasm] → (S)-malate [peroxisome] + CoA [peroxisome] + H+ [peroxisome]. malate synthase (No1), encoded by MLS1.
- 5,10-methenyl-THF [mitochondrion] + H2O [mitochondrion] + 3.0899e-07 prot_A0A0A8L2H2 [cytoplasm] + 3.0899e-07 prot_A0A0A8L4J6 [cytoplasm] + 3.0899e-07 prot_A0A0A8L6L8 [cytoplasm] + 3.0899e-07 prot_A0A0A8L8C1 [cytoplasm] → 5-formyltetrahydrofolic acid [mitochondrion] + H+ [mitochondrion]. tetrahydrofolate aminomethyltransferase (No1), encoded by GCV3 and GCV1 and LPD1 and GCV2.
- formaldehyde + glutathione + NAD + 3.1458e-06 prot_A0A0A8L6F5 → H+ + NADH + S-formylglutathione in the cytoplasm. formaldehyde dehydrogenase (No1), encoded by SFA1.
- H2O + S-formylglutathione + 2.3946e-06 prot_A0A0A8LB21 → formate + glutathione + H+ in the cytoplasm. S-formylglutathione hydralase (No1), encoded by YJL068C.
- formate + glutathione + H+ + 2.3946e-06 prot_A0A0A8LB21 → H2O + S-formylglutathione in the cytoplasm. S-formylglutathione hydralase (reversible) (No1), encoded by YJL068C.
- ATP [mitochondrion] + CoA [mitochondrion] + itaconate [mitochondrion] + 4.7241e-06 prot_A0A0A8L7Q7 [cytoplasm] + 4.7241e-06 prot_A0A0A8LAN3 [cytoplasm] → ADP [mitochondrion] + itaconyl-CoA [mitochondrion] + phosphate [mitochondrion]. itaconate-CoA ligase (ADP-forming) (No1), encoded by LSC2 and LSC1.
- ADP [mitochondrion] + itaconyl-CoA [mitochondrion] + phosphate [mitochondrion] + 1.2626e-05 prot_A0A0A8L7Q7 [cytoplasm] + 1.2626e-05 prot_A0A0A8LAN3 [cytoplasm] → ATP [mitochondrion] + CoA [mitochondrion] + itaconate [mitochondrion]. itaconate-CoA ligase (ADP-forming) (reversible) (No1), encoded by LSC2 and LSC1.

Genes: CIT3, SOL4, SOL3, ERG10, ACS2, AGX1, AAT2, ACO1, CIT1, CIT2, MET17, DAK2, DAK1, ERR2, ENO1, ENO2, ERR3, ERR1, FBP1, FUM1, SHM2, IDH1, IDH2, IDP2, IDP3, ICL1, ALT1, CHA1, MDH2, MAE1, ICL2, PCK1, PRS1, PRS2, PRS3, PRS4, PRS5, SER2, SER1, RKI1, SHB17, MET13, MET12, ACS1, SFA1, AAT1, CTT1, CTA1, FBA1, GPM1, ZWF1, PGI1, GCV3, GCV1, LPD1, GCV2, SHM1, KGD2, KGD1, HXK2, LSC2, LSC1, ILV1, MDH1, MDH3, MLS1, PFK1, GND2, SER33, PGK1, YOR283W, PYC2, PDB1, PDA1, PDX1, LAT1, PYK2, RPE1, YJL068C, SDH4, YJL045W, SDH3, SDH2, SDH1, SHH4, TAL1, TKL2, TPI1, IDP1